A KEGG organism pathway
Organism: Halomonas sp. 1513 (Prokaryotes > Bacteria > other Gammaproteobacteria > Halomonas)
Projected from a reference pathway through KEGG orthologs, so not all of it need apply to this organism.

## Reaction sequence 1 (genes listed for only part of it)
(1) L-Aspartate => 4-Phospho-L-aspartate. ATP + L-Aspartate <=> ADP + 4-Phospho-L-aspartate (R00480, EC 2.7.2.4). Catalysed by aspartate kinase: BWR19_02540; bifunctional aspartokinase / homoserine dehydrogenase 1: BWR19_01045.
(2) 4-Phospho-L-aspartate => L-Aspartate 4-semialdehyde. L-Aspartate 4-semialdehyde + Orthophosphate + NADP+ <=> 4-Phospho-L-aspartate + NADPH + H+ (R02291, EC 1.2.1.11). Catalysed by aspartate-semialdehyde dehydrogenase: BWR19_07365.
(3) L-Aspartate 4-semialdehyde <=> L-Homoserine. L-Homoserine + NAD+ <=> L-Aspartate 4-semialdehyde + NADH + H+ (R01773, EC 1.1.1.3). Catalysed by homoserine dehydrogenase: BWR19_01980; bifunctional aspartokinase / homoserine dehydrogenase 1: BWR19_01045. Alternatively: L-Homoserine + NADP+ <=> L-Aspartate 4-semialdehyde + NADPH + H+ (R01775, EC 1.1.1.3). Catalysed by homoserine dehydrogenase: BWR19_01980; bifunctional aspartokinase / homoserine dehydrogenase 1: BWR19_01045.
(4) L-Homoserine <=> O-Succinyl-L-homoserine. Succinyl-CoA + L-Homoserine <=> CoA + O-Succinyl-L-homoserine (R01777, EC 2.3.1.46). Catalysed by homoserine O-acetyltransferase/O-succinyltransferase: BWR19_01335.
(5) O-Succinyl-L-homoserine => L-Cystathionine. Reaction R03260. No gene is listed for this step.
(6) From the product of step 3: L-Homoserine => O-Phospho-L-homoserine. Reaction R01771. No gene is listed for this step.
(7) O-Phospho-L-homoserine => L-Cystathionine. Reaction R13363. No gene is listed for this step.
(8) L-Cystathionine => L-Homocysteine. L-Cystathionine + H2O <=> L-Homocysteine + Ammonia + Pyruvate (R01286, EC 4.4.1.13). Catalysed by cysteine-S-conjugate beta-lyase: BWR19_01470.
(9) L-Homocysteine => L-Methionine. 5-Methyltetrahydrofolate + L-Homocysteine <=> Tetrahydrofolate + L-Methionine (R00946, EC 2.1.1.13). Catalysed by 5-methyltetrahydrofolate--homocysteine methyltransferase: BWR19_09070. Alternatively: 5-Methyltetrahydropteroyltri-L-glutamate + L-Homocysteine <=> Tetrahydropteroyltri-L-glutamate + L-Methionine (R04405, EC 2.1.1.14). Catalysed by 5-methyltetrahydropteroyltriglutamate--homocysteine methyltransferase: BWR19_16400.

## Reaction sequence 2 (genes listed for only part of it)
(1) L-Methionine => S-Adenosyl-L-methionine. Orthophosphate + Diphosphate + S-Adenosyl-L-methionine <=> ATP + L-Methionine + H2O (R00177, EC 2.5.1.6). Catalysed by S-adenosylmethionine synthetase: BWR19_17865.
(2) S-Adenosyl-L-methionine => S-Adenosyl-L-homocysteine. Reaction R10404. No gene is listed for this step.
(3) S-Adenosyl-L-homocysteine => S-Ribosyl-L-homocysteine. S-Adenosyl-L-homocysteine + H2O <=> S-Ribosyl-L-homocysteine + Adenine (R00194, EC 3.2.2.9). Catalysed by adenosylhomocysteine nucleosidase: BWR19_09965, BWR19_15385.
(4) S-Ribosyl-L-homocysteine => L-Homocysteine. S-Ribosyl-L-homocysteine <=> (S)-4,5-Dihydroxypentane-2,3-dione + L-Homocysteine (R01291, EC 4.4.1.21). Catalysed by S-ribosylhomocysteine lyase: BWR19_09960.
(5) L-Homocysteine => L-Cystathionine. Reaction R10305. No gene is listed for this step.
(6) L-Cystathionine <=> L-Cysteine. Reaction R01001. No gene is listed for this step.

## Further reactions
  5'-Methylthioadenosine => 5-Methylthio-D-ribose. 5'-Methylthioadenosine + H2O <=> Adenine + 5-Methylthio-D-ribose (R01401, EC 3.2.2.9). Catalysed by adenosylhomocysteine nucleosidase: BWR19_09965, BWR19_15385.
  5'-Methylthioadenosine => S-Methyl-5-thio-D-ribose 1-phosphate. 5'-Methylthioadenosine + Orthophosphate <=> Adenine + S-Methyl-5-thio-D-ribose 1-phosphate (R01402, EC 2.4.2.28). Catalysed by purine-nucleoside/S-methyl-5'-thioadenosine phosphorylase / adenosine deaminase: BWR19_17275.
  S-Adenosyl-L-homocysteine => L-Homocysteine. S-Adenosyl-L-homocysteine + H2O <=> Adenosine + L-Homocysteine (R00192, EC 3.13.2.1). Catalysed by adenosylhomocysteinase: BWR19_17860.
  L-Serine <=> O-Acetyl-L-serine. L-Serine + Acetyl-CoA <=> O-Acetyl-L-serine + CoA (R00586, EC 2.3.1.30). Catalysed by serine O-acetyltransferase: BWR19_15995.
  5'-Methylthioadenosine => 5'-S-Methyl-5'-thioinosine. 5'-Methylthioadenosine + H2O <=> 5'-S-Methyl-5'-thioinosine + Ammonia (R09660, EC 3.5.4.31). Catalysed by 5-methylthioadenosine/S-adenosylhomocysteine deaminase: BWR19_16230.
  S-Inosyl-L-homocysteine => S-Adenosyl-L-homocysteine. S-Adenosyl-L-homocysteine + H2O <=> S-Inosyl-L-homocysteine + Ammonia (R00193, EC 3.5.4.28). Catalysed by 5-methylthioadenosine/S-adenosylhomocysteine deaminase: BWR19_16230.
  L-Homoserine => O-Acetyl-L-homoserine. Acetyl-CoA + L-Homoserine <=> CoA + O-Acetyl-L-homoserine (R01776, EC 2.3.1.31). Catalysed by homoserine O-acetyltransferase/O-succinyltransferase: BWR19_01335.
  2-Oxobutanoate <=> (S)-2-Aminobutanoate. (S)-2-Aminobutanoate + 2-Oxoglutarate <=> 2-Oxobutanoate + L-Glutamate (R10991, EC 2.6.1.42). Catalysed by branched-chain amino acid aminotransferase: BWR19_10970, BWR19_16315.
  (S)-2-Aminobutanoate => gamma-L-Glutamyl-L-2-aminobutyrate. ATP + L-Glutamate + (S)-2-Aminobutanoate <=> ADP + Orthophosphate + gamma-L-Glutamyl-L-2-aminobutyrate (R10993, EC 6.3.2.2). Catalysed by glutamate---cysteine ligase: BWR19_05635.
  O-Succinyl-L-homoserine => L-Homocysteine. O-Succinyl-L-homoserine + Hydrogen sulfide <=> L-Homocysteine + Succinate (R01288, EC 2.5.1.-). Catalysed by O-succinylhomoserine sulfhydrylase: BWR19_07440.
  L-Cysteine <=> Pyruvate. L-Cysteine + H2O <=> Hydrogen sulfide + Pyruvate + Ammonia (R00782, EC 4.4.1.13). Catalysed by cysteine-S-conjugate beta-lyase: BWR19_01470.
  3-Sulfino-L-alanine => 3-Sulfinylpyruvate. 3-Sulfino-L-alanine + 2-Oxoglutarate <=> 3-Sulfinylpyruvate + L-Glutamate (R02619, EC 2.6.1.1). Catalysed by aspartate aminotransferase: BWR19_08495; aspartate aminotransferase: BWR19_11480.
  Mercaptopyruvate => Pyruvate. Mercaptopyruvate + Thioredoxin <=> Hydrogen sulfide + Pyruvate + Thioredoxin disulfide (R03105, EC 2.8.1.2). Catalysed by thiosulfate/3-mercaptopyruvate sulfurtransferase: BWR19_06020, BWR19_11920, BWR19_13640.
  L-Cysteine <=> Mercaptopyruvate. L-Cysteine + 2-Oxoglutarate <=> Mercaptopyruvate + Glutamate (R00896, EC 2.6.1.1). Catalysed by aspartate aminotransferase: BWR19_08495; aspartate aminotransferase: BWR19_11480.
  L-Cysteate <=> 3-Sulfopyruvate. L-Cysteate + 2-Oxoglutarate <=> 3-Sulfopyruvate + L-Glutamate (R02433, EC 2.6.1.1). Catalysed by aspartate aminotransferase: BWR19_08495; aspartate aminotransferase: BWR19_11480.
  L-Cystine => Thiocysteine. L-Cystine + H2O <=> Pyruvate + Ammonia + Thiocysteine (R02408, EC 4.4.1.13). Catalysed by cysteine-S-conjugate beta-lyase: BWR19_01470.
  L-Serine => Dehydroalanine. L-Serine <=> Dehydroalanine + H2O (R00590, EC 4.3.1.17). Catalysed by L-serine dehydratase: BWR19_03840.
  O-Phospho-L-serine <=> 3-Phosphonooxypyruvate. O-Phospho-L-serine + 2-Oxoglutarate <=> 3-Phosphonooxypyruvate + L-Glutamate (R04173, EC 2.6.1.52). Catalysed by phosphoserine aminotransferase: BWR19_08085.
  3-Phosphonooxypyruvate <=> 3-Phospho-D-glycerate. 3-Phospho-D-glycerate + NAD+ <=> 3-Phosphonooxypyruvate + NADH + H+ (R01513, EC 1.1.1.95). Catalysed by D-3-phosphoglycerate dehydrogenase / 2-oxoglutarate reductase: BWR19_00545, BWR19_16580.
  L-Methionine S-oxide => L-Methionine. L-Methionine + Thioredoxin disulfide + H2O <=> L-Methionine S-oxide + Thioredoxin (R02025, EC 1.8.4.14). Catalysed by L-methionine (R)-S-oxide reductase: BWR19_10550.

## Other genes on the map
  BWR19_11740: cysteine synthase

The pathway described above: Cysteine and methionine metabolism - Halomonas sp. 1513
KEGG pathway halo00270
Class: Metabolism > Amino acid metabolism

Cysteine and methionine are sulfur-containing amino acids. Cysteine is synthesized from serine through different pathways in different organism groups. In bacteria and plants, cysteine is converted from serine (via acetylserine) by transfer of hydrogen sulfide. In animals, methionine-derived homocysteine is used as sulfur source and its condensation product with serine (cystathionine) is converted to cysteine. Cysteine is metabolized to pyruvate in multiple routes. Methionine is an essential amino acid, which animals cannot synthesize. In bacteria and plants, methionine is synthesized from aspartate. S-Adenosylmethionine (SAM), synthesized from methionine and ATP, is a methyl group donor in many important transfer reactions including DNA methylation for regulation of gene expression. SAM may also be used to regenerate methionine in the methionine salvage pathway.
